One subsystem of ecoli_k12_genome (kshitijtandon/fisabio-gapseq-workshop), a genome-scale metabolic model of an organism or community that the file does not name: 4 reactions and 7 genes.

1. L-serine ammonia-lyase, EC 4.3.1.19, 4.2.1.16
   L-Serine → Pyruvate + NH3  (cytosol)
   Genes: NP_417587.1 or NP_418220.1 or YP_026204.1

2. propanoyl-CoA:phosphate propanoyltransferase, EC 2.3.1.222
   Phosphate + Propionyl-CoA ⇌ CoA + Propionyl phosphate  (cytosol)
   Genes: NP_416800.1 or NP_416953.1

3. L-threonine ammonia-lyase (2-oxobutanoate-forming), EC 4.3.1.19, 4.2.1.16
   L-Threonine → NH3 + 2-Oxobutyrate  (cytosol)
   Genes: NP_418220.1

4. ATP:branched-chain-fatty-acid 1-phosphotransferase, EC 2.7.2.7, 2.7.2.1, 2.7.2.15, 2.7.2.14
   H+ + ATP + Isobutyrate ⇌ ADP + 2-Methylpropionyl phosphate  (cytosol)
   Genes: NP_416799.1 or NP_417585.2

Genes: NP_417587.1, NP_418220.1, YP_026204.1, NP_416800.1, NP_416953.1, NP_416799.1, NP_417585.2

Subsystem: L-threonine degradation I